One subsystem of AGORA2 Lactobacillus gasseri 202 4, a genome-scale metabolic model of Lactobacillus gasseri 202 4, version 2.01: 18 reactions and 2 genes.
Reactions are grouped by the subsystem they have in other AGORA2 strains.

- L-alanyl-L-aspartate + H2O <-> L-alanine + L-aspartate in the cytoplasm. Hydrolysis of L-alanyl-L-aspartate (EC 3.4.11.23), encoded by HMPREF0890_RS02745 or HMPREF0890_RS00375.
- L-alanyl-L-glutamine + H2O <-> L-alanine + L-glutamine in the cytoplasm. Hydrolysis of L-alanyl-L-glutamine (EC 3.4.11.23), encoded by HMPREF0890_RS02745 or HMPREF0890_RS00375.
- L-alanyl-L-glutamate + H2O <-> L-alanine + L-glutamate in the cytoplasm. Hydrolysis of L-alanyl-L-glutamate (EC 3.4.11.23), encoded by HMPREF0890_RS02745 or HMPREF0890_RS00375.
- L-alanylglycine + H2O <-> L-alanine + Glycine in the cytoplasm. Hydrolysis of L-alanylglycine (EC 3.4.11.23), encoded by HMPREF0890_RS02745 or HMPREF0890_RS00375.
- L-alanyl-L-histidine + H2O <-> L-alanine + L-histidine in the cytoplasm. Hydrolysis of L-alanyl-L-histidine (EC 3.4.11.23), encoded by HMPREF0890_RS02745 or HMPREF0890_RS00375.
- L-alanyl-L-leucine + H2O <-> L-alanine + L-leucine in the cytoplasm. Hydrolysis of L-alanyl-L-leucine (EC 3.4.11.23), encoded by HMPREF0890_RS02745 or HMPREF0890_RS00375.
- L-alanyl-L-threonine + H2O <-> L-alanine + L-threonine in the cytoplasm. Hydrolysis of L-alanyl-L-threonine (EC 3.4.11.23), encoded by HMPREF0890_RS02745 or HMPREF0890_RS00375.
- H2O + L-methionyl-L-alanine <-> L-alanine + L-methionine in the cytoplasm. Hydrolysis of L-methionyl-L-alanine (EC 3.4.11.23), encoded by HMPREF0890_RS02745 or HMPREF0890_RS00375.
- Glycyl-L-methionine + H2O <-> Glycine + L-methionine in the cytoplasm. Hydrolysis of Glycyl-L-methionine (EC 3.4.11.23), encoded by HMPREF0890_RS02745 or HMPREF0890_RS00375.
- Glycyl-L-asparagine + H2O <-> L-asparagine + Glycine in the cytoplasm. Hydrolysis of Glycyl-L-asparagine (EC 3.4.11.23), encoded by HMPREF0890_RS02745 or HMPREF0890_RS00375.
- Glycyl-L-aspartate + H2O <-> L-aspartate + Glycine in the cytoplasm. Hydrolysis of Glycyl-L-aspartate (EC 3.4.11.23), encoded by HMPREF0890_RS02745 or HMPREF0890_RS00375.
- Glycyl-L-glutamine + H2O <-> L-glutamine + Glycine in the cytoplasm. Hydrolysis of Glycyl-L-glutamine (EC 3.4.11.23), encoded by HMPREF0890_RS02745 or HMPREF0890_RS00375.
- Glycyl-L-glutamate + H2O <-> L-glutamate + Glycine in the cytoplasm. Hydrolysis of Glycyl-L-glutamate (EC 3.4.11.23), encoded by HMPREF0890_RS02745 or HMPREF0890_RS00375.
- Glycylleucine + H2O <-> Glycine + L-leucine in the cytoplasm. Hydrolysis of Glycylleucine (EC 3.4.11.2), encoded by HMPREF0890_RS02745 or HMPREF0890_RS00375.
- Glycylphenylalanine + H2O <-> Glycine + L-phenylalanine in the cytoplasm. Hydrolysis of Glycylphenylalanine (EC 3.4.11.2), encoded by HMPREF0890_RS02745 or HMPREF0890_RS00375.
- Glycylproline + H2O <-> Glycine + L-proline in the cytoplasm. Hydrolysis of Prolylglycine (EC 3.4.13.18), encoded by HMPREF0890_RS02745 or HMPREF0890_RS00375.
- Glycyl-L-tyrosine + H2O <-> Glycine + L-tyrosine in the cytoplasm. Hydrolysis of Glycyl-L-tyrosine (EC 3.4.11.23), encoded by HMPREF0890_RS02745 or HMPREF0890_RS00375.
- Gly-Cys + H2O -> L-cysteine + Glycine in the cytoplasm. Gly-Cys aminopeptidase, encoded by HMPREF0890_RS02745 or HMPREF0890_RS00375.

Genes: HMPREF0890_RS02745, HMPREF0890_RS00375

Subsystem: Peptide metabolism